One subsystem of Gut microbiome atlas model msp_0062, a genome-scale metabolic model of Odoribacter splanchnicus (metagenomic species pangenome msp_0062): 7 reactions.
The model file names no subsystems; reactions are grouped by the subsystem or pathway that their identifiers have in BiGG, VMH, KEGG or MetaCyc, so a group may be only a fragment of its pathway.

1. Carbonic acid hydro-lyase, EC 4.2.1.1
   H+ + H2CO3 <=> H2O + CO2  (cytosol)

2. Ammonia:(acceptor) oxidoreductase, EC 1.7.1.10, 1.7.99.1
   NADH + 2 H+ + Hydroxylamine => H2O + NAD + NH3  (cytosol)

3. Nitrile aminohydrolase, EC 3.5.5.1, 3.5.5.2, 3.5.5.5, 3.5.5.7
   2 H2O + R-CN <=> NH3 + Carboxylic acid  (cytosol)

4. ATP:carbamate phosphotransferase, EC 2.7.2.2
   ADP + Carbamoylphosphate => ATP + H+ + Carbamate  (cytosol)

5. reduced ferredoxin:dinitrogen oxidoreductase (ATP-hydrolysing), EC 1.18.6.1
   16 H2O + 16 ATP + N2 + 8 Reducedferredoxin <=> 16 ADP + 16 Phosphate + 2 NH3 + 6 H+ + 8 Oxidizedferredoxin + H2  (cytosol)

6. ammonium-hydroxide:NADP+ oxidoreductase, EC 1.7.1.4
   H2O + 3 NAD + NH4OH => 3 NADH + 3 H+ + Nitrite  (cytosol)

7. ethylnitronate:oxygen 2-oxidoreductase (nitrite-forming), EC 1.13.12.16
   O2 + FMNH2 + Ethylnitronate => H2O + FMN + Acetaldehyde + Nitrite  (cytosol)

Subsystem: Nitrogen metabolism